AGORA2 Escherichia coli KTE154: Exchange/demand reaction
Organism: Escherichia coli KTE154
585 reactions and 112 genes.

- ATP + H2O -> ADP + H+ + phosphate in the cytosol. Demand for ATP, Cytosolic, no gene assigned.
- -> DNA replication in the cytosol. DNA replication, encoded by A317_RS05400 and (WP_024193436.1 or A317_RS05645 or WP_000918827.1) and A317_RS09145 and A317_RS16595 and unknown gene and A317_RS10340 and A317_RS11130 and A317_RS02090 and A317_RS14135 and (A317_RS09135 or WP_000072067.1) and unknown genes and A317_RS18910 and (WP_001618727.1 or A317_RS01255) and (WP_000059111.1 or A317_RS09150) and A317_RS09700 and unknown genes and (WP_001619376.1 or A317_RS20015) and A317_RS15845 and A317_RS05455.
- -> Protein biosynthesis in the cytosol. Protein biosynthesis, encoded by A317_RS06900 and A317_RS06890 and A317_RS22420 and A317_RS06830 and A317_RS11870 and A317_RS08315 and A317_RS06865 and (A317_RS11505 or A317_RS04690) and A317_RS06790 and A317_RS22410 and A317_RS06885 and A317_RS06785 and unknown gene and A317_RS06825 and A317_RS06795 and A317_RS14060 and A317_RS06820 and A317_RS07010 and A317_RS12170 and A317_RS10580 and A317_RS00650 and (WP_001618885.1 or A317_RS06740) and A317_RS02640 and A317_RS11885 and A317_RS03125 and A317_RS10590 and unknown gene and A317_RS21995 and A317_RS06465 and A317_RS06775 and A317_RS13320 and unknown gene and A317_RS08320 and A317_RS03585 and unknown gene and A317_RS23220 and A317_RS07015 and (A317_RS15005 or A317_RS10345) and A317_RS22395 and A317_RS16605 and A317_RS18075 and A317_RS16115 and A317_RS09155 and A317_RS06835 and A317_RS07230 and A317_RS13335 and A317_RS06870 and A317_RS22390 and A317_RS06840 and A317_RS06810 and A317_RS06815 and A317_RS03140 and A317_RS10585 and A317_RS06910 and A317_RS18860 and A317_RS14155 and A317_RS06140 and A317_RS11880 and A317_RS06860 and A317_RS08720 and A317_RS23270 and A317_RS17885 and A317_RS06845 and A317_RS06850 and A317_RS06875 and A317_RS02035 and A317_RS06240 and A317_RS06855 and A317_RS05640 and A317_RS06460 and A317_RS22405 and A317_RS06905 and (A317_RS15000 or A317_RS06800) and A317_RS06880 and A317_RS06895 and A317_RS08715 and A317_RS06245.
- -> RNA transcription in the cytosol. RNA transcription, encoded by unknown genes and A317_RS10600 and unknown gene and A317_RS02920 and A317_RS10595 and (WP_000437375.1 or A317_RS05650) and (WP_001031057.1 or A317_RS06160) and (WP_000239730.1 or A317_RS09160) and A317_RS03130 and A317_RS06780 and A317_RS01740 and A317_RS05595.
Boundary reactions, cytosol, leaves the system: 4-Hydroxy-benzyl alcohol; 5-deoxyribose; 5-Methylthio-D-ribose; S-Adenosyl-4-methylthio-2-oxobutanoate; glycolaldehyde; Hydroquinone; Sodium; Biotin; 5-Deoxyadenosine; glycine betaine; KDO(2)-lipid IV(A) with laurate; [ThiS protein].
Boundary reactions, cytosol, both ways: 4,5-dihydroxy-2,3-pentanedione; Produced biomass; 5,6-Dimethylbenzimidazole; Sulfur; Thiocarboxy-[ThiS protein].
Boundary reactions, extracellular space, both ways: 1,5-Diaminopentane; 1-hydroxy S-ibuprofen; 1-hydroxy S-ibuprofen-glucuronide; 1-OH-midazolam-glucuronide; 1-OH-midazolam; 2-Dehydro-3-deoxy-D-gluconate; 2-Demethylmenaquinone 8; 2-hydroxy-atorvastatin-acid / ortho-hydroxy-atorvastatin acid; 2-hydroxy-atorvastatin-acyl-glucuronide; 2-hydroxy-atorvastatin-lactone / ortho-hydroxy-atorvastatin lactone; 2-hydroxy-atorvastatin-lactone-glucuronide; 2-hydroxy-S-ibuprofen; 2-hydroxy S-ibuprofen-glucuronide; 2-Hydroxyphenylacetate; 2-Oxobutanoate; 2-Hydroxycarbamazepine; 2-Hydroxy Carbamazepine Glucuronide; 2-Hydroxymetronidazole; 2-Hydroxymetronidazole Glucuronide; (3,4-dihydroxyphenyl)acetate; L-dopa; 3-hydroxy S-ibuprofen; 3-hydroxy S-ibuprofen-glucuronide; 3-Hydroxyphenylacetate; 3-methoxy-acetaminophen; 3-Hydroxycarbamazepine; 3-Hydroxy Carbamazepine Glucuronide; 3-Hydroxydesloratadine; 3-Hydroxydesloratadine Glucuronide; 3-Hydroxy N-Desethylamiodarone (3-Hydroxy_MDEA) (M8); 3-Hydroxy N-Desethylamiodarone Glucuronide (3-Hydroxy_MDEA_Glc) (M15); 3-Hydroxymorphinan; 3-Hydroxymorphinan O-Glucuronide; 4-Aminobutanoate; 4-Aminobenzoate; 4-Dehydroxytempol; 4-Dehydroxytempol 1-O-Glucuronide; 4-OH-midazolam-glucuronide; (4-hydroxyphenyl)acetaldehyde; 4-Hydroxydiclofenac; 4-Hydroxydiclofenac Glucuronide; 4-Hydroxybenzyl Ketoprofen; 4-Hydroxybenzyl Ketoprofen Glucuronide; 4-Hydroxy Levamisole (M1); 4-Hydroxy Levamisole Glucuronide; 4-Hydroxymethamphetamine; 4-Hydroxymethamphetamine Glucuronide; 4-Hydroxypropanolol; 4-Hydroxypropranolol Glucuronide; 4-Hydroxytriazolam; 4-Hydroxy Triazolam Glucuronide; 4-Hydroxyvoriconazole; 4-Hydroxyvoriconazole Glucuronide; 4-OH-midazolam; 5-Aminosalicylic Acid (Mesalamine); 5-Fluorouracil; 5-Methyltetrahydrofolate; 5-Hydroxy-Sulfapyridine; 5-Hydroxy-Sulfapyridine-O-Glucuronide; 5-hydroxy-fluvastatin; 5-hydroxy-fluvastatin-glucuronide; 6-beta-OH-gliclazide; 6-beta-OH-gliclazide-glucuronide; 6-hydroxy-fluvastatin; 6-hydroxy-fluvastatin-glucuronide; 7-Aminoclonazepam; 7-beta-OH-gliclazide; 7-beta-OH-gliclazide-glucuronide; 7-Dehydrochenodeoxycholate; 3alpha,12alpha-Dihydroxy-7-oxo-5beta-cholanate; 7-hydroxy-Efavirenz; 7-hydroxy-Efavirenz Glucuronide; 8,14-Dihydroxyefavirenz; 8,14-Dihydroxyefavirenz Glucuronide; 8-hydroxy-Efavirenz; 8-hydroxy-Efavirenz Glucuronide; chenodeoxycholate; L-cysteate(1-); N-Hydroxylated Phenacetin; N-Hydroxylated Phenacetin Glucuronide; R-6-Hydroxywarfarin; R-6-Hydroxywarfarin Glucuronate; R-7-Hydroxywarfarin; R-7-Hydroxy Warfarin Glucuronate; R-8-Hydroxywarfarin; R-8-Hydroxywarfarin Glucuronate; S-4-Hydroxywarfarin; S-4-Hydroxywarfarin Glucuronate; S-6-Hydroxywarfarin; S-6-Hydroxywarfarin Glucuronate; Acetate; N-Acetyl-5-Aminosalicylic Acid; Acetyl 4-Aminobenzoylglycine; Acetyl 4-Aminobenzoylglycine Glucuronide; Acetoacetate; Acetaldehyde; N-acetyl-D-glucosamine; N-Acetylisoniazid; acetaminophen/ paracetamol; Acetaminophen Glucuronide; Acetaminophen glucuronide; Adenosine; Adenosylcobalamin; 2-Oxoglutarate; D-alanine; L-alanine; L-alanyl-L-aspartate; L-alanyl-L-glutamine; L-alanyl-L-glutamate; L-alanylglycine; L-alanyl-L-histidine; L-alanyl-L-leucine; L-alanyl-L-threonine; Allantoin; 4-Hydroxyalprazolam; 4-Hydroxyalprazolam Glucuronide; Alpha-Hydroxyalprazolam; Alpha-Hydroxyalprazolam Glucuronide; Desmethylalfentanil (AM14); Desmethylalfentanil Glucuronide (AM14 Glucuronide); AM1c (cyclosporine); AM1c-glucuronide (cyclosporine); N-(4-Hydroxyphenyl)Propanamide (AM5); N-(4-Hydroxyphenyl)Propanamide Glucuronide (AM5 Glucuronide); Desmethylnoralfentanil (AM6); Desmethylnoralfentanil Glucuronide (AM6 Glucuronide); Amiodarone; Carboxylamiodarone (M12); Carboxylamiodarone Glucuronide (M19); Amiodarone Glucuronide (M16); 4-Aminobenzoylglycine; 4-Aminobenzoylglycine Glucuronide; Oxidation Product Of M3 M6; Amantadine M6 Glucuronide; 7-Amino Nitrozepam; L-arabinose; Arbutin; L-arginine; L-asparagine; arsenite; arsenate; L-aspartate; atorvastatin-acid; atorvastatin-acyl-glucuronide / G2; atorvastatin-ether-glucuronide -G1; atorvastatin-lactone; atorvastatin-lactone-ether-glucuronide / G3; (Bis-(P-Hydroxyphenyl)-Pyridyl-2-Methane; Bis-(P-Hydroxy-Phenyl)-Pyridyl-2-Methane Glucuronide; BILR 355.
Boundary reactions, extracellular space, both ways: BILR M10; BILR M12; BILR M14; BILR M15; BILR M16; BILR M7; Bosentan; Bosentan Glucuronide; Biotin; Butyrate; butanesulfonate; benzoate; Benzoic Acid Glucuronide; Benzamide; calcium(2+); S-carboxy ibuprofen; S-carboxy ibuprofen glucuronide; Cob(I)alamin; Cob(II)alamin; Carbamazepine; Carbamazepine Glucuronide; Cadmium; CD6168; CD6168 Glucuronide; L-cysteinylglycine; Chloramphenicol; Chloramphenicol 3-Glucuronide; Choline; Cholate; Citrate; Chloride; Celecoxib; Carboxycelecoxib; Carboxycelecoxib Glucuronide; Celecoxib Glucuronide; Clopidogrel Carboxylic Acid; Clopidogrel Acyl-Beta-D-Glucuronide; Carbon dioxide; Co2+; L-Carnitine; cerivastatin-M1; cerivastatin-M23; cytosine; crotonobetaine; Cu2+; cerivastatin-M1-glucuronide; cerivastatin-M23-glucuronide; Cyanate; Cytidine; Clonazepam; Deaminated Amiodarone (M5); Deaminated Amiodarone Glucuronide (M14); 2-deoxyadenosine; Diclofenac; Diclofenac Acyl Glucuronide; deoxycholic acid; Deoxycytidine; Di-N-Desethylamiodarone (DDEA); Di-N-Desethylamiodarone Glucuronide Conjugate (DDEA_Glc); Desmethylastemizole; Desmethylastemozole Glucuronide; Gemcitabine; 2,2-Difluorodeoxyuridine; glycochenodeoxycholate; Deoxyguanosine; 2,3-dihydroxicinnamic acid; 3-(2,3-Dihydroxyphenyl)propanoate; Digoxin; Digoxin 16-Glucuronide; Deoxyinosine; Deleobuvir; Deleobuvir Glucuronide; Dimethylamine; Dimethyl sulfide; Dimethyl sulfoxide; 5-O-Desmethyl Donepezil; 6-O-Desmethyldonepezil; Donepezil Metabolite M11; Donepezil Metabolite M12; Donepezil Metabolite M13; Donepezil Metabolite M14; Donepezil Metabolite M9; Etravarine Dihydroxylated (M4, M5, M6); Etravarine Dihydroxylated Glucuronide; Dihydroxyvoriconazole; Dihydroxyvoriconazole Glucuronide; Dopamine; 2-deoxy-D-ribose; Deoxyuridine; Dextrorphan; Dextrorphan O-Glucuronide; Efavirenz; Efavirenz Glucuronide; Eltrombopag; Eltrombopag Glucuronide (M2); Eltrombopag M3 (Glucuronide Conjugate); Eltrombopag M4 (Glucuronide Conjugate); Estradiol c; 17beta-estradiol 3-glucosiduronic acid; Estriol c; 16-Glucuronide-estriol; Estrone cytosol; estrone 3-glucosiduronic acid; Ethanolamine; ethanesulfonate; Ethanol; Ezetimibe; Ezetimibe Glucuronide; formaldehyde; 5-Fluorocytosine; Fe2+; Fe3+; Ferrichrome; Folate; Formate; D-Fructose; D-Fructuronate; L-Fucose 1-phosphate; Fumarate; fluvastatin; fluvstatin-glucuronide; des-isopropyl-dihydro-fluvastatin-tetranor; des-isopropyl-dihydro-fluvastatin-tetranor-glucuronide; D-Glucose 6-phosphate; D-Galactose; D-Galactarate; D-Galactonate; galactitol; D-Galacturonate; D-Glucosamine; gamma-butyrobetaine; glycocholate; glucuronide-conjugate of 3-methoxy-acetaminophen; D-glucose; D-gluconate; D-glucarate(2-); D-glucuronate; L-glutamine; Galantamine; Galantamine Glucuronide; L-glutamate; Glycine; Glycyl-L-asparagine; Glycyl-L-aspartate; glycine betaine; Glycerol; Glycerol 3-phosphate; glycolate; Gly-Cys; Glycyl-L-glutamine.
Boundary reactions, extracellular space, both ways: Glycyl-L-glutamate; Glycylleucine; Glycyl-L-methionine; Glycylphenylalanine; Glycylproline; Glycyl-L-tyrosine; Gemfibrozil; Gemfibrozil 1-O-Beta-Glucuronide; Gemfibrozil M1 (4-Ring Hydroxylated Metabolite); Gemfibrozil M2 (Benzyl Alcohol Metabolite); Gemfibrozil M3 (Benzoic Acid Metabolite); M3 Glucuronide; M2 Glucuronide; M1 Glucuronide; Guanosine; glucuronide-thiomethyl-acetaminophen conjugate; proton; Hydrogen; Water; Hexadecanoate (n-C16:0); hexanesulfonate; Hg2+; L-histidine; Hesperetin; Hesperetin 3,7-Diglucuronide; Hesperetin 3-O-Glucuronide (Aglycone Of Hesperidin); Hesperetin 3-O-Sulfate; Hesperetin 3-O-Glucuronide 7-Sulfate; Hesperetin 7-O-Glucuronide (Aglycone Of Hesperidin); Hesperetin 7-O-Sulfate; Hesperetin 7-O-Glucuronide 3-Sulfate; Hypoxanthine; ibuprofen-S; ibuprofen acyl glucuronide; L-Idonate; L-isoleucine; Indomethacin; Indomethacin Glucuronide; indole-3-acetate; Indole; Inosine; Indinavir; Indanyl Glucuronide M1; Isethionic acid; Isoniazid; Isosorbide 5-Mononitrate; Isosorbide 5-Mononitrate 2-Beta-D-Glucuronide; potassium; Ketoprofen (2-(3-Benzoylphenyl)Propionic Acid); Ketoprofen Glucuronide; D-lactate; L-lactate; Lactulose; Lactose; L-leucine; Losartan-E3174/ losartan-M6; Losartan; Losartan-N1-glucuronide; Losartan-M4 (glucuronide derivative); Losartan-N2-glucuronide / Losartan-M7; L-lysine; L-malate; Maltose; Maltohexaose; maltotriose; D-Mannose; D-Mannose 6-phosphate; mannotriose (beta-1,4); Midazolam; Midazolam Glucuronide; Midazolam-Glucuronide; Melibiose; methanol; D-Methionine; L-methionine; L-methionyl-L-alanine; L-methionine-R-sulfoxide; L-Methionine Sulfoxide; magnesium; Misonidazole; Misonidazole Glucuronide; Mn2+; D-Mannitol; 3-(n-Morpholino)Propanesulfonic Acid; Menaquinone 7; Menaquinone 8; Morphine; Morphine 3-Glucuronide; Morphine 6-Glucuronide; methanesulfonate; Metronidazole; Metronidazole Beta-D-Glucuronide; Sodium; Nicotinate; Nicotinamide; Nitrosochloramphenicol; Ammonium; NMN; Nitrite; Nitrate; Nisoldipine (M5); Nisoldipine (M5) Glucuronide; Norverapamil; Norverapamil Glucuronide; Nitrazepam, Benzalin, Neozepam; O2; octadecanoate (n-C18:0); O-Desmethylepigalantamine; O-Desmethylepigalantamine Glucuronide; O-Desmethylgalantamine; O-Desmethylgalantamine Glucuronide; Etravarine Monohydroxylated (M1, M2, M3); Etravarine Monohydroxylated Glucuronide (M7); P-Hydroxyphenobarbital; Phenobarbital O-Glucuronide; Ornithine; oxalate(2-); phenylacetate; Lead; p-Cresol; L-phenylalanine; Protoheme; p-hydroxyphenylpropionic acid; 3-(3-Hydroxyphenyl)Propionate Glucuronide; Phenacetin Glucuronide; hydrogenphosphate; Pimelate; (R)-Pantothenate; Propionate; Diphosphate; Phenylpropanoate; L-proline; Probenecid; Probenecid Acyl Beta-D-Glucuronide; Prontosil; Prontosil Glucuronide; Propranolol; Propranolol Glucuronide; Paroxetine Mi; Paroxetine Mii; Paroxetine Mii Glucuronide; Paroxetine Mi Glucuronide; Putrescine; pitavastatin; pitavastatin-glucuronide; pravastatin; pravastatin glucuronide; Pyridoxamine; Pyridoxal; Pyridoxine.
Boundary reactions, extracellular space, both ways: R406; Lactam N-Glucuronide Of R406; R529; Glucuronide R529; R788 (Fostamatinib); Regorafenib; regorafenib-N-ß-glucuronide; Repaglinide; Repaglinide Acyl-Beta-D-Glucuronide; D-ribose; Riboflavin; L-Rhamnose; SKF 104557 (N-Despropyl Ropinirole); SKF 104557 Carbamyl Glucuronide; SKF 96990; SKF 96990 Glucuronide; Hydroxy Ropinirole; SKF 89124 Glucuronide; rosuvastatin; rosuvastatin-glucuronide; Salicin; Sb-611855 (Intermediate Of M3); Sb_Y (Intermediate Of M4); D-glucitol; SCH 488128; SCH 57871; SCH 57871 Glucuronide; selenate; selenite; D-serine; L-serine; Nw 1689 (N-Dealkylated Safinamide); Nw 1689 Acyl Glucuronide; Sulfathiazole; Sulfathiazole Glucuronide; Siroheme; simvastatin-acyl-glucuronide; 2-Sulfamoylacetylphenol; 2-Sulfamoylacetylphenol Glucuronide; simvastatin dihydroxy acid form; SN-38; SN38 glucuronide; sulfate; Spermidine; Sulfinpyrazone; Sulfinpyrazone Glucuronide; Sulfinpyrazone Sulfone; Sulfinpyrazone Sulfone Glucuronide; Sitagliptin; Sitagliptin M3 (Ether Glucuronide Conjugate Of A Hydroxylated Derivative); Sitagliptin M4 (N-Carbomyl Glucuronide Conjugate); Stachyose; Succinate; Sucrose; sulfoacetate; D-Tagaturonate; N-(2-Methyl-3-Chlorophenyl)-Anthranilic Acid; Taurine; taurocholate; taurochenodeoxycholate; Taurodeoxycholic acid; Troglitazone; Troglitazone Glucuronide; 5,6,7,8-Tetrahydrofolate; Thiamin; L-threonine; thiomethyl-sulphoxide-conjugate-acetaminophen; Thymidine; Tolfenamic Acid; Tolfenamic Acid 1A; Tolfenamic Acid 1B; Tolfenamic Acid 1X; Tolfenamic Acid 2; Tolfenamic Acid 2A; Tolfenamic Acid 3; Tolfenamic Acid 4; N-(2-Hydroxymethyl-3-Chlorophenyl)-Anthranilic Acid; N-(2-Hydroxymethyl-3-Chloro-4-Hydroxyphenyl)-Anthranilic Acid; N-(2-Formyl-3-Chlorophenyl) Anthranilic Acid; N-(2-Methyl-3- Chloro-4-Hydroxyphenyl)-Anthranilic Acid; Tolfenamic Acid M4A; N-(2-Methyl-3-Chloro-5-Hydroxyphenyl)-Anthranilic Acid; Tolfenamic Acid M5A; Tolfenamic Acid M5B; N-(2-Carboxy-3-Chlorophenyl)-Anthranilic Acid; N-(2-Methyl-3-Chloro-4-Metoxyphenyl)-Anthranilic Acid; Telmisartan; Telmisartan Glucuronide; trimethylamine; thiomethyl-conjugate-acetaminophen; Trimethylamine N-oxide; Tolcapone; Tolcapone N-Acetyl Amino Metabolite; Tolcapone N-Acetyl Amino Glucuronide; Tolcapone Amine Derivative; Tolcapone Amine Glucuronide; Tolcapone 3-Beta-D-Glucuronide; Tempol 1-O-Glucuronide And 4-O-Glucoside; Tempol 4-O-Glucoside; Tempol 4-O-Glucuronide; Tempol Hydroxylamine; Trehalose; L-tryptophan; thiomethyl-sulphoxide-acetaminophen-glucuronide; thiosulfate(2-); tetradecanoate (n-C14:0); L-tyrosine; uracil; Uridine; L-valine; Xanthine; xanthosine; aldehydo-D-xylose; Zinc.

Genes: A317_RS05400, WP_024193436.1, A317_RS05645, WP_000918827.1, A317_RS09145, A317_RS16595, A317_RS10340, A317_RS11130, A317_RS02090, A317_RS14135, A317_RS09135, WP_000072067.1, A317_RS18910, WP_001618727.1, A317_RS01255, WP_000059111.1, A317_RS09150, A317_RS09700, WP_001619376.1, A317_RS20015, A317_RS15845, A317_RS05455, A317_RS06900, A317_RS06890, A317_RS22420, A317_RS06830, A317_RS11870, A317_RS08315, A317_RS06865, A317_RS11505, A317_RS04690, A317_RS06790, A317_RS22410, A317_RS06885, A317_RS06785, A317_RS06825, A317_RS06795, A317_RS14060, A317_RS06820, A317_RS07010, A317_RS12170, A317_RS10580, A317_RS00650, WP_001618885.1, A317_RS06740, A317_RS02640, A317_RS11885, A317_RS03125, A317_RS10590, A317_RS21995, A317_RS06465, A317_RS06775, A317_RS13320, A317_RS08320, A317_RS03585, A317_RS23220, A317_RS07015, A317_RS15005, A317_RS10345, A317_RS22395, A317_RS16605, A317_RS18075, A317_RS16115, A317_RS09155, A317_RS06835, A317_RS07230, A317_RS13335, A317_RS06870, A317_RS22390, A317_RS06840, A317_RS06810, A317_RS06815, A317_RS03140, A317_RS10585, A317_RS06910, A317_RS18860, A317_RS14155, A317_RS06140, A317_RS11880, A317_RS06860, A317_RS08720, A317_RS23270, A317_RS17885, A317_RS06845, A317_RS06850, A317_RS06875, A317_RS02035, A317_RS06240, A317_RS06855, A317_RS05640, A317_RS06460, A317_RS22405, A317_RS06905, A317_RS15000, A317_RS06800, A317_RS06880, A317_RS06895, A317_RS08715, A317_RS06245, A317_RS10600, A317_RS02920, A317_RS10595, WP_000437375.1, A317_RS05650, WP_001031057.1, A317_RS06160, WP_000239730.1, A317_RS09160, A317_RS03130, A317_RS06780, A317_RS01740, A317_RS05595